Sinorhizobium_meliloti_1021_SEED_model (diCenzo-GC/S_meliloti_TnSeq_redundancy): Pantothenate and CoA biosynthesis
Organism: Sinorhizobium meliloti 1021
11 reactions and 10 genes.
The model file names no subsystems; reactions are grouped by the subsystem or pathway that their identifiers have in BiGG, VMH, KEGG or MetaCyc, so a group may be only a fragment of its pathway.

1. ATP:pantothenate 4'-phosphotransferase (rxn12510_c0), EC 2.7.1.33
   ATP + PAN <=> 4-phosphopantothenate + ADP  (cytosol_0)
   Genes: smc02567

2. phosphopantothenate-cysteine ligase (rxn09177_c0), EC 6.3.2.5
   L-Cysteine + 4-phosphopantothenate + CTP => PPi + (R)-4'-Phosphopantothenoyl-L-cysteine + CMP  (cytosol_0)
   Genes: smc01161

3. N-[(R)-4'-Phosphopantothenoyl]-L-cysteine carboxy-lyase (rxn02341_c0), EC 4.1.1.36
   H+ + (R)-4'-Phosphopantothenoyl-L-cysteine => CO2 + Phosphopantetheine  (cytosol_0)
   Genes: smc01161 and smc01161

4. ATP:pantetheine-4'-phosphate adenylyltransferase (rxn02175_c0), EC 2.7.7.3
   ATP + Phosphopantetheine <=> Dephospho-CoA + PPi  (cytosol_0)
   Genes: smc01209

5. ATP:dephospho-CoA 3'-phosphotransferase (rxn00100_c0), EC 2.7.1.24
   Dephospho-CoA + ATP => CoA + ADP  (cytosol_0)
   Genes: smc02790

6. 4 Phosphopantothenate L cysteine ligase (rxn12512_c0), EC 6.3.2.5
   ATP + L-Cysteine + 4-phosphopantothenate => AMP + PPi + (R)-4'-Phosphopantothenoyl-L-cysteine  (cytosol_0)
   Genes: smc01161

7. CoA:apo-[acyl-carrier-protein] pantetheinephosphotransferase (rxn06023_c0), EC 2.7.8.7
   apo-ACP + CoA <=> ACP + Adenosine 3-5-bisphosphate  (cytosol_0)
   Genes: smc02654

8. 2,3-Dihydroxy-3-methylbutanoate:NADP+ oxidoreductase (isomerizing) (rxn02186_c0), EC 1.1.1.86
   H+ + ALCTT + NADPH <=> NADP + 2,3-Dihydroxy-isovalerate  (cytosol_0)
   Genes: smc04346

9. 2,3-Dihydroxy-3-methylbutanoate hydro-lyase (rxn00898_c0), EC 4.2.1.9
   2,3-Dihydroxy-isovalerate => 3-Methyl-2-oxobutanoate + H2O  (cytosol_0)
   Genes: smc04144 or smc04045

10. 5,10-Methylenetetrahydrofolate:3-methyl-2-oxobutanoate (rxn00912_c0), EC 2.1.2.11
   3-Methyl-2-oxobutanoate + H2O + 5-10-Methylenetetrahydrofolate <=> 2-Dehydropantoate + Tetrahydrofolate  (cytosol_0)
   Genes: smc01881 or smb20821

11. Pantoate NADP 2 oxidoreductase (rxn01790_c0), EC 1.1.1.169
   NADP + Pantoate <=> H+ + 2-Dehydropantoate + NADPH  (cytosol_0)
   Genes: smc04346

Genes: smc02790, smc01161, smc04144, smc04045, smc02567, smc02654, smc04346, smc01881, smb20821, smc01209